A KEGG organism pathway
Organism: Lactococcus lactis subsp. lactis KF147 (Prokaryotes > Bacteria > Bacilli > Lactococcus)
Projected from a reference pathway through KEGG orthologs, so not all of it need apply to this organism.

Reaction sequence 1:
(1) 5-(2-Hydroxyethyl)-4-methylthiazole => 4-Methyl-5-(2-phosphooxyethyl)thiazole. ATP + 5-(2-Hydroxyethyl)-4-methylthiazole <=> ADP + 4-Methyl-5-(2-phosphooxyethyl)thiazole (R04448, EC 2.7.1.50). Catalysed by hydroxyethylthiazole kinase: thiM (LLKF_1330).
(2) New starting compound: 4-Amino-5-hydroxymethyl-2-methylpyrimidine => 4-Amino-2-methyl-5-(phosphooxymethyl)pyrimidine. ATP + 4-Amino-5-hydroxymethyl-2-methylpyrimidine <=> ADP + 4-Amino-2-methyl-5-(phosphooxymethyl)pyrimidine (R03471, EC 2.7.1.49). Catalysed by hydroxymethylpyrimidine/phosphomethylpyrimidine kinase: thiD (LLKF_1329).
(3) 4-Amino-2-methyl-5-(phosphooxymethyl)pyrimidine => 4-Amino-5-hydroxymethyl-2-methylpyrimidine diphosphate. ATP + 4-Amino-2-methyl-5-(phosphooxymethyl)pyrimidine <=> ADP + 4-Amino-5-hydroxymethyl-2-methylpyrimidine diphosphate (R04509, EC 2.7.4.7). Catalysed by hydroxymethylpyrimidine/phosphomethylpyrimidine kinase: thiD.
(4) 4-Amino-5-hydroxymethyl-2-methylpyrimidine diphosphate + 4-Methyl-5-(2-phosphooxyethyl)thiazole => Thiamin monophosphate. 4-Amino-5-hydroxymethyl-2-methylpyrimidine diphosphate + 4-Methyl-5-(2-phosphooxyethyl)thiazole <=> Diphosphate + Thiamin monophosphate (R03223, EC 2.5.1.3). Catalysed by thiamine-phosphate pyrophosphorylase: thiE (LLKF_1328).

Further reactions:
* Adenylyl-[sulfur-carrier protein] => Thiocarboxy-[sulfur-carrier protein]. [Enzyme]-S-sulfanylcysteine + Adenylyl-[sulfur-carrier protein] + Reduced acceptor <=> AMP + Thiocarboxy-[sulfur-carrier protein] + [Enzyme]-cysteine + Acceptor (R07461, EC 2.8.1.4). Catalysed by tRNA uracil 4-sulfurtransferase: thiI (LLKF_0430).
* 4-Amino-5-hydroxymethyl-2-methylpyrimidine diphosphate + 2-(2-Carboxy-4-methylthiazol-5-yl)ethyl phosphate => Thiamin monophosphate. 4-Amino-5-hydroxymethyl-2-methylpyrimidine diphosphate + 2-(2-Carboxy-4-methylthiazol-5-yl)ethyl phosphate <=> Thiamin monophosphate + Diphosphate + CO2 (R10712, EC 2.5.1.3). Catalysed by thiamine-phosphate pyrophosphorylase: thiE.
* Thiamin monophosphate => Thiamine. Thiamin monophosphate + H2O <=> Thiamine + Orthophosphate (R02135, EC 3.1.3.100). Catalysed by ribosome biogenesis GTPase / thiamine phosphate phosphatase: rsgA (LLKF_2121).
* Thiamine => Thiamin diphosphate. ATP + Thiamine <=> AMP + Thiamin diphosphate (R00619, EC 2.7.6.2). Catalysed by thiamine pyrophosphokinase: tpk (LLKF_2017).
* Thiamin diphosphate => Thiamin monophosphate. Thiamin diphosphate + H2O <=> Thiamin monophosphate + Orthophosphate (R00615, EC 3.6.1.-). Catalysed by ribosome biogenesis GTPase / thiamine phosphate phosphatase: rsgA.
* Thiamin diphosphate => Thiamin triphosphate. Thiamin diphosphate + ADP <=> Thiamin triphosphate + AMP (R11319, EC 2.7.4.3). Catalysed by adenylate kinase: adk (LLKF_2326).
* Thiamine => 4-Amino-5-hydroxymethyl-2-methylpyrimidine + 5-(2-Hydroxyethyl)-4-methylthiazole. Thiamine + H2O <=> 4-Amino-5-hydroxymethyl-2-methylpyrimidine + 5-(2-Hydroxyethyl)-4-methylthiazole + H+ (R02133, EC 3.5.99.2). Catalysed by thiaminase (transcriptional activator TenA): tenA (LLKF_1951).
* 4-Amino-5-aminomethyl-2-methylpyrimidine => 4-Amino-5-hydroxymethyl-2-methylpyrimidine. 4-Amino-5-aminomethyl-2-methylpyrimidine + H2O <=> 4-Amino-5-hydroxymethyl-2-methylpyrimidine + Ammonia (R09993, EC 3.5.99.2). Catalysed by thiaminase (transcriptional activator TenA): tenA.
* D-Glyceraldehyde 3-phosphate + Pyruvate => 1-Deoxy-D-xylulose 5-phosphate. Pyruvate + D-Glyceraldehyde 3-phosphate <=> 1-Deoxy-D-xylulose 5-phosphate + CO2 (R05636, EC 2.2.1.7). Catalysed by 1-deoxy-D-xylulose-5-phosphate synthase: dxsB (LLKF_1832).
* [Enzyme]-cysteine + L-Cysteine => [Enzyme]-S-sulfanylcysteine. [Enzyme]-cysteine + L-Cysteine <=> [Enzyme]-S-sulfanylcysteine + L-Alanine (R07460, EC 2.8.1.7). Catalysed by cysteine desulfurase: nifZ (LLKF_0515), nifS (LLKF_2052).

The pathway described above: Thiamine metabolism - Lactococcus lactis subsp. lactis KF147
KEGG pathway llk00730
Class: Metabolism > Metabolism of cofactors and vitamins

Modules complete in this genome:
* Thiamine salvage pathway, HMP/HET => TMP (M00899)
